Xchange reactions in Saccharomyces cerevisiae
Subsystem of Lahtvee2016 - Automatically generated model for S. cerevisiae - temp36_2 (BioModels MODEL1511100026), a genome-scale metabolic model of Saccharomyces cerevisiae. It holds 260 reactions.

reaction | equation | compartment | EC | gene rule | PMID
r1348: Growth | biomass [cytosol] -> biomass [extracellular] | several | - | - | -
Boundary reactions, boundary, leaves the system: 2-methylbutyl acetate; 2-methylbutyraldehyde; 4,4-dimethylzymosterol; acetaldehyde; acetate; adenosine; adenine; 2-oxoglutarate; 5-aminolevulinate; L-alanine; 8-amino-7-oxononanoate; D-arabinose; L-arginine; L-asparagine; L-aspartate; allantoin; allantoate; biomass; biotin; decanoic acid; lauric acid; myristic acid; tetradecanoyl-9-ene acid; palmitic acid; hexadecanoyl-9-ene acid; stearic acid; octadecanoyl-9-ene acid; C24 acid; C26 acid; carnitinium; choline; citrate; CO2; L-cysteine; cytidine; cytosine; 7,8-diaminononanoate; deoxyadenosine; deoxycytidine; deoxyguanosine; deoxyinosine; dipeptide; dTTP; thymidine; deoxyuridine; episterol; ergosta-5,7,22,24(28)-tetraen-3beta-ol; ergosterol; ethanolamine; ethanol; fecosterol; formate; D-fructose; beta-D-fucose; fumarate; D-glucosamine 6-phosphate; gamma-aminobutyrate; D-galactose; glycolaldehyde; glucosamine; alpha-D-glucose; L-glutamine; L-glucitol; L-glutamate; glycerol; glycine; guanine; glycerophosphatidylcholine; glycerophosphatidyl-D-myo-inositol; guanosine; H(+); L-histidine; hypoxanthine; L-isoleucine; inosine; potassium; (R)-lactate; lanosterol; L-leucine; L-lysine; malate; alpha-D-mannose; melibiose; L-methionine; myo-inositol; maltose; S-methyl-L-methionine; D-mannitol; N-acetyl-D-glucosamine; sodium; NH3; nicotinamide mononucleotide; O2; oxidized glutathione; oligopeptide; L-ornithine; adenosine 3',5'-bisphosphate; peptide; L-phenylalanine; phosphate; (R)-pantothenate; L-proline; putrescine; pyruvate; riboflavin; D-ribose; D-rhamnose; S-adenosyl-L-methionine; L-serine; sulfate; spermidine; spermine; succinate; sucrose; thiamin; L-threonine; thymine; alpha,alpha-trehalose; L-tryptophan; L-tyrosine; uracil; urea; uridine; L-valine; pyridoxine; xanthine; xanthosine; D-xylose; zymosterol; D-serine.
Boundary reactions, extracellular, leaves the system: 2-methylbutyl acetate; 4,4-dimethylzymosterol; acetaldehyde; acetate; adenosine; adenine; 2-oxoglutarate; 5-aminolevulinate; L-alanine; 8-amino-7-oxononanoate; D-arabinose; L-arginine; L-asparagine; L-aspartate; allantoin; allantoate; biomass; biotin; decanoic acid; lauric acid; myristic acid; tetradecanoyl-9-ene acid; palmitic acid; hexadecanoyl-9-ene acid; stearic acid; octadecanoyl-9-ene acid; C24 acid; C26 acid; carnitinium; choline; citrate; CO2; L-cysteine; cytidine; cytosine; 7,8-diaminononanoate; deoxyadenosine; deoxycytidine; deoxyguanosine; deoxyinosine; dipeptide; dTTP; thymidine; deoxyuridine; episterol; ergosta-5,7,22,24(28)-tetraen-3beta-ol; ergosterol; ethanol; fecosterol; formate; D-fructose; beta-D-fucose; fumarate; D-glucosamine 6-phosphate; gamma-aminobutyrate; D-galactose; glycolaldehyde; glucosamine; alpha-D-glucose; L-glutamine; L-glucitol; L-glutamate; glycerol; glycine; guanine; glycerophosphatidylcholine; glycerophosphatidyl-D-myo-inositol; guanosine; H(+); L-histidine; hypoxanthine; L-isoleucine; inosine; potassium; (R)-lactate; lanosterol; L-leucine; L-lysine; malate; alpha-D-mannose; melibiose; L-methionine; myo-inositol; maltose; S-methyl-L-methionine; D-mannitol; N-acetyl-D-glucosamine; sodium; NH3; nicotinamide mononucleotide; O2; oxidized glutathione; oligopeptide; L-ornithine; adenosine 3',5'-bisphosphate; peptide; L-phenylalanine; phosphate; (R)-pantothenate; L-proline; putrescine; pyruvate; riboflavin; D-ribose; D-rhamnose; S-adenosyl-L-methionine; L-serine; sulfate; spermidine; spermine; succinate; sucrose; thiamin; L-threonine; thymine; alpha,alpha-trehalose; L-tryptophan; L-tyrosine; uracil; urea; uridine; L-valine; pyridoxine; xanthine; xanthosine; D-xylose; zymosterol; D-serine; H2O.